Valine, leucine and isoleucine degradation in Achromobacter xylosoxidans
Subsystem of Achromobacter xylosoxidans GCA_022488515.1 (cristalzucsd/Achromobacter_xylosoxidans), a genome-scale metabolic model of Achromobacter xylosoxidans. It holds 3 reactions and 7 genes.
The model file names no subsystems; reactions are grouped by the subsystem or pathway that their identifiers have in BiGG, VMH, KEGG or MetaCyc, so a group may be only a fragment of its pathway.

1. 2-oxoisovalerate dehydrogenase (acylating; 4-methyl-2-oxopentaoate) (OIVD1r), EC 1.2.1, 1.2.1.25
   Nicotinamide adenine dinucleotide + 4-Methyl-2-oxopentanoate + Coenzyme A <=> Nicotinamide adenine dinucleotide - reduced + CO2 + Isovaleryl-CoA  (cytoplasm)
   Genes: G_MCH4577230__46__1 and G_MCH4577232__46__1 and G_MCH4577229__46__1 and G_MCH4577230__46__1

2. Methylcrotonoyl-CoA carboxylase (MCCC), EC 6.4.1.4
   ATP + Bicarbonate + 3-Methylbut-2-enoyl-CoA => H+ + ADP + Phosphate + 3-Methylglutaconyl-CoA  (cytoplasm)
   Genes: G_MCH4575580__46__1 and G_MCH4575579__46__1

3. Methylglutaconyl-CoA hydratase (MGCH), EC 4.2.1.18
   H2O + 3-Methylglutaconyl-CoA <=> Hydroxymethylglutaryl CoA  (cytoplasm)
   Genes: G_MCH4576243__46__1 or G_MCH4575118__46__1

Genes: G_MCH4577230__46__1, G_MCH4577232__46__1, G_MCH4577229__46__1, G_MCH4575580__46__1, G_MCH4575579__46__1, G_MCH4576243__46__1, G_MCH4575118__46__1